Bilophila wadsworthia 3_1_6 (Venkateshwaran-32/microbiome_butyrate_production_research-): Butanoate metabolism
Organism: Bilophila wadsworthia 3_1_6
4 reactions and 4 genes.

1. acyl-CoA dehydrogenase (butanoyl-CoA), EC 1.3.8.1
   crotonoyl-CoA(4-) + H+ + NADH <=> Butanoyl-CoA + NAD+  (cytoplasm)
   Genes: 563192.3.peg.41

2. Phosphate butyryltransferase (EC 2.3.1.19)
   Butanoyl-CoA + phosphate <=> Butanoyl phosphate + CoA  (cytoplasm)
   Genes: 563192.3.peg.1260

3. Butyrate kinase, reversible, EC 2.7.2.7
   ATP + butyrate <=> ADP + Butanoyl phosphate  (cytoplasm)
   Genes: 563192.3.peg.1261

4. acetoacetyl-CoA reductase reversible
   Acetoacetyl-CoA + H+ + NADPH => (S)-3-hydroxybutanoyl-CoA(4-) + NADP+  (cytoplasm)
   Genes: 563192.3.peg.42